# De Novo Triacylglycerol Biosynthesis TG(i-20:0/i-20:0/i-21:0) (SMP0103955, PW104995)

Organism: Mus musculus
Category: Metabolic

## Reactions and transport
1. NADH + Dihydroxyacetone phosphate + Hydrogen Ion => NAD + Glycerol 3-phosphate; enzyme: Glycerol-3-phosphate dehydrogenase [NAD(+)], cytoplasmic (Gpd1)
2. Isoeicosanoyl-CoA + Glycerol 3-phosphate => Coenzyme A + LPA(i-20:0/0:0); enzyme: Glycerol-3-phosphate acyltransferase 1, mitochondrial (Gpam)
3. Transport: LPA(i-20:0/0:0) [Mitochondrial Outer Membrane] => LPA(i-20:0/0:0) [Endoplasmic Reticulum Membrane]
4. LPA(i-20:0/0:0) + Isoeicosanoyl-CoA => Coenzyme A + PA(i-20:0/i-20:0); enzyme: 1-acyl-sn-glycerol-3-phosphate acyltransferase beta (Agpat2)
5. Water + PA(i-20:0/i-20:0) => DG(i-20:0/i-20:0/0:0) + Phosphate; enzyme: Phosphatidate phosphatase LPIN1 (Lpin1)
6. DG(i-20:0/i-20:0/0:0) + Isoheneicosanoyl-CoA => Coenzyme A + TG(i-20:0/i-20:0/i-21:0); enzyme: Diacylglycerol O-acyltransferase 1 (Dgat1)

## Linked pathways
Glycolysis via Dihydroxyacetone phosphate

## Proteins
Diacylglycerol O-acyltransferase 1 (Dgat1, Q9Z2A7); Glycerol-3-phosphate acyltransferase 1, mitochondrial (Gpam, Q61586); Phosphatidate phosphatase LPIN1 (Lpin1, Q91ZP3); 1-acyl-sn-glycerol-3-phosphate acyltransferase beta (Agpat2, Q8K3K7); Glycerol-3-phosphate dehydrogenase [NAD(+)], cytoplasmic (Gpd1, P13707)

## Metabolites
Coenzyme A; DG(i-20:0/i-20:0/0:0); Dihydroxyacetone phosphate; Glycerol 3-phosphate; Hydrogen Ion; Isoeicosanoyl-CoA; Isoheneicosanoyl-CoA; LPA(i-20:0/0:0); NAD; NADH; PA(i-20:0/i-20:0); Phosphate; TG(i-20:0/i-20:0/i-21:0); Water

## Summary
A triglyceride (TG, triacylglycerol, TAG, or triacylglyceride) is an ester derived from glycerol and three fatty acids. Triglycerides are the main constituents of body fat in humans and other animals, as well as vegetable fat. They are also present in the blood to enable the bidirectional transference of adipose fat and blood glucose from the liver, and are a major component of human skin oils (Wikipedia). De novo biosynthesis of triglycerides is also known as the phosphatidic acid pathway, and it is mainly associated with the liver and adipose tissue. All membrane-localized enzymes are coloured dark green in the image. First, dihydroxyacetone phosphate (or glycerone phosphate) from glycolysis is used by the cytosolic enzyme glycerol-3-phosphate dehydrogenase [NAD(+)] to synthesize sn-glycerol 3-phosphate. Second, the mitochondrial outer membrane enzyme glycerol-3-phosphate acyltransferase esterifies an acyl-group to the sn-1 position of sn-glycerol 3-phosphate to form 1-acyl-sn-glycerol 3-phosphate (lysophosphatidic acid or LPA). The next three steps are localized to the endoplasmic reticulum membrane. The enzyme 1-acyl-sn-glycerol-3-phosphate acyltransferase converts LPA into phosphatidic acid (1,2-diacyl-sn-glycerol 3-phosphate) by esterifying an acyl-group to the sn-2 position of the glycerol backbone. Next, magnesium-dependent phosphatidate phosphatase catalyzes the conversion of phosphatidic acid into diacylglycerol. Last, the enzyme diacylglycerol O-acyltransferase synthesizes triacylglycerol from diacylglycerol and a fatty acyl-CoA.